Cysteine Metabolism in an organism or community that the file does not name
Subsystem of CP073105 (sDiegoMart/coralme), a genome-scale metabolic model of an organism or community that the file does not name. It holds 10 reactions and 13 genes.
The model file names no subsystems; reactions are grouped by the subsystem or pathway that their identifiers have in BiGG, VMH, KEGG or MetaCyc, so a group may be only a fragment of its pathway.

1. Adenylyl-sulfate kinase, EC 2.7.1.25, 2.7.7.4
   ATP + Adenosine 5'-phosphosulfate → ADP + H+ + 3'-Phosphoadenylyl sulfate  (cytosol)
   Genes: G_PA14_57720 and G_PA14_57710

2. Phosphoadenylyl-sulfate reductase (thioredoxin), EC 1.8.4.8
   3'-Phosphoadenylyl sulfate + Reduced thioredoxin → 2 H+ + Adenosine 3',5'-bisphosphate + Sulfite + Oxidized thioredoxin  (cytosol)
   Genes: (G_PA14_41840 and G_PA14_11340) or (G_PA14_41840 and G_PA14_69200)

3. 3',5'-bisphosphate nucleotidase, EC 3.1.3.7, 3.1.3.97
   H2O + Adenosine 3',5'-bisphosphate → Phosphate + AMP  (cytosol)
   Genes: G_PA14_68370

4. Sulfite reductase (NADPH2), EC 1.8.1.2
   5 H+ + 3 Nicotinamide adenine dinucleotide phosphate - reduced + Sulfite → 3 H2O + 3 Nicotinamide adenine dinucleotide phosphate + Hydrogen sulfide  (cytosol)
   Genes: G_PA14_40770 or G_PA14_40770

5. Cysteine synthase, EC 2.5.1.47, 2.5.1.65
   O-Acetyl-L-serine + Hydrogen sulfide → H+ + L-Cysteine + Acetate  (cytosol)
   Genes: G_PA14_29110 or G_PA14_52210

6. Phosphoadenylyl-sulfate reductase (glutaredoxin), EC 1.8.4.8
   3'-Phosphoadenylyl sulfate + Glutaredoxin (reduced) → 2 H+ + Adenosine 3',5'-bisphosphate + Sulfite + Glutaredoxin (oxidized)  (cytosol)
   Genes: G_PA14_41840 and G_PA14_67740

7. Alanyl aminopeptidase (cys-gly), EC 3.4.11.1, 3.4.11.2, 3.4.11.23, 3.4.13.-, 3.4.13.18
   H2O + Cys-Gly → L-Cysteine + Glycine  (cytosol)
   Genes: G_PA14_24270 or G_PA14_14470

8. Serine O-acetyltransferase, EC 2.3.1.30
   Acetyl-CoA + L-Serine ⇌ Coenzyme A + O-Acetyl-L-serine  (cytosol)
   Genes: G_PA14_14700

9. O-acetyl-L-serine sulfhydrylase, EC 2.5.1.47
   O-Acetyl-L-serine + Thiosulfate → Acetate + S-Sulfo-L-cysteine  (cytosol)
   Genes: G_PA14_52210

10. S-sulfo-L-cysteine sulfite lyase
   S-Sulfo-L-cysteine + 2 Reduced glutathione → H+ + Sulfite + L-Cysteine + Oxidized glutathione  (cytosol)

Genes: G_PA14_57720, G_PA14_57710, G_PA14_24270, G_PA14_14470, G_PA14_68370, G_PA14_29110, G_PA14_52210, G_PA14_41840, G_PA14_11340, G_PA14_69200, G_PA14_67740, G_PA14_14700, G_PA14_40770